AGORA2 Staphylococcus aureus M1520: Fatty acid synthesis
Organism: Staphylococcus aureus M1520
124 reactions and 11 genes.

1. 2-methylpropionyl-ACPmalonyl-[acyl-carrier-protein] C-acyltransferase (decarboxylating), EC 2.3.1.41
   2-methylpropionyl-ACP,isobutyryl-ACP + H+ + Malonyl-[acyl-carrier protein] -> 4-methyl-3-oxo-pentanoyl-ACP + acyl carrier protein + CO2  (cytosol)
   Genes: UEC_RS10910 and UEC_RS10915

2. 4-methyl-3-oxo-pentanoyl-ACPNADP+ oxidoreductase, EC 1.1.1.100
   4-methyl-3-oxo-pentanoyl-ACP + H+ + NADPH <-> 4-methyl-3-hydroxy-pentanoyl-ACP + NADP+  (cytosol)
   Genes: UEC_RS12115

3. 3-methylbutanoyl-ACPmalonyl-[acyl-carrier-protein] C-acyltransferase (decarboxylating), EC 2.3.1.41
   3-methylbutanoyl-ACP,isovaleryl-ACP + H+ + Malonyl-[acyl-carrier protein] -> 5-methyl-3-oxo-hexanoyl-ACP + acyl carrier protein + CO2  (cytosol)
   Genes: UEC_RS10915 and UEC_RS10910

4. 5-methyl-3-oxo-hexanoyl-ACPNADP+ oxidoreductase, EC 1.1.1.100
   5-methyl-3-oxo-hexanoyl-ACP + H+ + NADPH <-> 5-methyl-3-hydroxy-hexanoyl-ACP + NADP+  (cytosol)
   Genes: UEC_RS12115

5. 5-methyl-3-hydroxy-hexanoyl-ACP hydro-lyase, EC 4.2.1.59
   5-methyl-3-hydroxy-hexanoyl-ACP -> 5-methyl-trans-hex-2-enoyl-ACP + H2O  (cytosol)

6. 5-methyl-trans-hex-2-enoyl-ACPNAD+ oxidoreductase (A-specific), EC 1.3.1.9
   5-methyl-trans-hex-2-enoyl-ACP + H+ + NADH -> 5-methyl-hexanoyl-ACP + NAD+  (cytosol)
   Genes: UEC_RS11045

7. 5-methyl-hexanoyl-ACPmalonyl-[acyl-carrier-protein] C-acyltransferase (decarboxylating), EC 2.3.1.41
   5-methyl-hexanoyl-ACP + H+ + Malonyl-[acyl-carrier protein] -> 7-methyl-3-oxo-octanoyl-ACP + acyl carrier protein + CO2  (cytosol)
   Genes: UEC_RS10910 and UEC_RS10915

8. 7-methyl-3-oxo-octanoyl-ACPNADP+ oxidoreductase, EC 1.1.1.100
   7-methyl-3-oxo-octanoyl-ACP + H+ + NADPH <-> 7-methyl-3-hydroxy-octanoyl-ACP + NADP+  (cytosol)
   Genes: UEC_RS12115

9. 7-methyl-3-hydroxy-octanoyl-ACP hydro-lyase, EC 4.2.1.59
   7-methyl-3-hydroxy-octanoyl-ACP -> 7-methyl-trans-oct-2-enoyl-ACP + H2O  (cytosol)

10. 7-methyl-trans-oct-2-enoyl-ACPNAD+ oxidoreductase (A-specific), EC 1.3.1.9
   7-methyl-trans-oct-2-enoyl-ACP + H+ + NADH -> 7-methyl-octanoyl-ACP + NAD+  (cytosol)
   Genes: UEC_RS11045

11. 7-methyl-octanoyl-ACPmalonyl-[acyl-carrier-protein] C-acyltransferase (decarboxylating), EC 2.3.1.41
   7-methyl-octanoyl-ACP + H+ + Malonyl-[acyl-carrier protein] -> 9-methyl-3-oxo-decanoyl-ACP + acyl carrier protein + CO2  (cytosol)
   Genes: UEC_RS10910 and UEC_RS10915

12. 9-methyl-3-oxo-decanoyl-ACPNADP+ oxidoreductase, EC 1.1.1.100
   9-methyl-3-oxo-decanoyl-ACP + H+ + NADPH <-> 9-methyl-3-hydroxy-decanoyl-ACP + NADP+  (cytosol)
   Genes: UEC_RS12115

13. 9-methyl-3-hydroxy-decanoyl-ACP hydro-lyase, EC 4.2.1.59
   9-methyl-3-hydroxy-decanoyl-ACP -> 9-methyl-trans-dec-2-enoyl-ACP + H2O  (cytosol)

14. 9-methyl-trans-dec-2-enoyl-ACPNAD+ oxidoreductase (A-specific), EC 1.3.1.9
   9-methyl-trans-dec-2-enoyl-ACP + H+ + NADH -> 9-methyl-decanoyl-ACP + NAD+  (cytosol)
   Genes: UEC_RS11045

15. 9-methyl-decanoyl-ACPmalonyl-[acyl-carrier-protein] C-acyltransferase (decarboxylating), EC 2.3.1.41
   9-methyl-decanoyl-ACP + H+ + Malonyl-[acyl-carrier protein] -> 11-methyl-3-oxo-dodecanoyl-ACP + acyl carrier protein + CO2  (cytosol)
   Genes: UEC_RS10915 and UEC_RS10910

16. 11-methyl-3-oxo-dodecanoyl-ACPNADP+ oxidoreductase, EC 1.1.1.100
   11-methyl-3-oxo-dodecanoyl-ACP + H+ + NADPH <-> 11-methyl-3-hydroxy-dodecanoyl-ACP + NADP+  (cytosol)
   Genes: UEC_RS12115

17. 11-methyl-3-hydroxy-dodecanoyl-ACP hydro-lyase, EC 4.2.1.59
   11-methyl-3-hydroxy-dodecanoyl-ACP -> 11-methyl-trans-dodec-2-enoyl-ACP + H2O  (cytosol)

18. 11-methyl-trans-dodec-2-enoyl-ACPNAD+ oxidoreductase (A-specific), EC 1.3.1.9
   11-methyl-trans-dodec-2-enoyl-ACP + H+ + NADH -> 11-methyl-dodecanoyl-ACP + NAD+  (cytosol)
   Genes: UEC_RS11045

19. 11-methyl-dodecanoyl-ACPmalonyl-[acyl-carrier-protein] C-acyltransferase (decarboxylating), EC 2.3.1.41
   11-methyl-dodecanoyl-ACP + H+ + Malonyl-[acyl-carrier protein] -> 13-methyl-3-oxo-tetra-decanoyl-ACP + acyl carrier protein + CO2  (cytosol)
   Genes: UEC_RS10915 and UEC_RS10910

20. 13-methyl-3-oxo-tetra-decanoyl-ACPNADP+ oxidoreductase, EC 1.1.1.100
   13-methyl-3-oxo-tetra-decanoyl-ACP + H+ + NADPH <-> 13-methyl-3-hydroxy-tetra-decanoyl-ACP + NADP+  (cytosol)
   Genes: UEC_RS12115

21. 13-methyl-3-hydroxy-tetra-decanoyl-ACP hydro-lyase, EC 4.2.1.59
   13-methyl-3-hydroxy-tetra-decanoyl-ACP -> 13-methyl-trans-tetra-dec-2-enoyl-ACP + H2O  (cytosol)

22. 13-methyl-trans-tetra-dec-2-enoyl-ACPNAD+ oxidoreductase (A-specific), EC 1.3.1.9
   13-methyl-trans-tetra-dec-2-enoyl-ACP + H+ + NADH -> 13-methyl-tetra-decanoyl-ACP + NAD+  (cytosol)
   Genes: UEC_RS11045

23. 13-methyl-tetra-decanoyl-ACPmalonyl-[acyl-carrier-protein] C-acyltransferase (decarboxylating), EC 2.3.1.41
   13-methyl-tetra-decanoyl-ACP + H+ + Malonyl-[acyl-carrier protein] -> 15-methyl-3-oxo-hexa-decanoyl-ACP + acyl carrier protein + CO2  (cytosol)
   Genes: UEC_RS10910 and UEC_RS10915

24. 15-methyl-3-oxo-hexa-decanoyl-ACPNADP+ oxidoreductase, EC 1.1.1.100
   15-methyl-3-oxo-hexa-decanoyl-ACP + H+ + NADPH <-> 15-methyl-3-hydroxy-hexa-decanoyl-ACP + NADP+  (cytosol)
   Genes: UEC_RS12115

25. 15-methyl-3-hydroxy-hexa-decanoyl-ACP hydro-lyase, EC 4.2.1.59
   15-methyl-3-hydroxy-hexa-decanoyl-ACP -> 15-methyl-trans-hexa-dec-2-enoyl-ACP + H2O  (cytosol)

26. 15-methyl-trans-hexa-dec-2-enoyl-ACPNAD+ oxidoreductase (A-specific), EC 1.3.1.9
   15-methyl-trans-hexa-dec-2-enoyl-ACP + H+ + NADH -> 15-methyl-hexa-decanoyl-ACP + NAD+  (cytosol)
   Genes: UEC_RS11045

27. 4-methyl-3-oxo-hexanoyl-ACPmalonyl-[acyl-carrier-protein] C-acyltransferase (decarboxylating), EC 2.3.1.41
   2-methylbutanoyl-ACP,2-methylbutyryl-ACP + H+ + Malonyl-[acyl-carrier protein] -> 4-methyl-3-oxo-hexanoyl-ACP + acyl carrier protein + CO2  (cytosol)
   Genes: UEC_RS10915 and UEC_RS10910

28. 4-methyl-3-oxo-hexanoyl-ACPNADP+ oxidoreductase, EC 1.1.1.100
   4-methyl-3-oxo-hexanoyl-ACP + H+ + NADPH <-> 4-methyl-3-hydroxy-hexanoyl-ACP + NADP+  (cytosol)
   Genes: UEC_RS12115

29. 4-methyl-3-hydroxy-hexanoyl-ACP hydro-lyase, EC 4.2.1.59
   4-methyl-3-hydroxy-hexanoyl-ACP -> 4-methyl-trans-hex-2-enoyl-ACP + H2O  (cytosol)

30. 4-methyl-trans-hex-2-enoyl-ACPNAD+ oxidoreductase (A-specific), EC 1.3.1.9
   4-methyl-trans-hex-2-enoyl-ACP + H+ + NADH -> 4-methyl-hexanoyl-ACP + NAD+  (cytosol)
   Genes: UEC_RS11045

31. 4-methyl-hexanoyl-ACPmalonyl-[acyl-carrier-protein] C-acyltransferase (decarboxylating), EC 2.3.1.41
   4-methyl-hexanoyl-ACP + H+ + Malonyl-[acyl-carrier protein] -> 6-methyl-3-oxo-octanoyl-ACP + acyl carrier protein + CO2  (cytosol)
   Genes: UEC_RS10910 and UEC_RS10915

32. 6-methyl-3-oxo-octanoyl-ACPNADP+ oxidoreductase, EC 1.1.1.100
   6-methyl-3-oxo-octanoyl-ACP + H+ + NADPH <-> 6-methyl-3-hydroxy-octanoyl-ACP + NADP+  (cytosol)
   Genes: UEC_RS12115

33. 6-methyl-3-hydroxy-octanoyl-ACP hydro-lyase, EC 4.2.1.59
   6-methyl-3-hydroxy-octanoyl-ACP -> 6-methyl-trans-oct-2-enoyl-ACP + H2O  (cytosol)

34. 6-methyl-trans-oct-2-enoyl-ACPNAD+ oxidoreductase (A-specific), EC 1.3.1.9
   6-methyl-trans-oct-2-enoyl-ACP + H+ + NADH -> 6-methyl-octanoyl-ACP + NAD+  (cytosol)
   Genes: UEC_RS11045

35. 6-methyl-octanoyl-ACPmalonyl-[acyl-carrier-protein] C-acyltransferase (decarboxylating), EC 2.3.1.41
   6-methyl-octanoyl-ACP + H+ + Malonyl-[acyl-carrier protein] -> 8-methyl-3-oxo-decanoyl-ACP + acyl carrier protein + CO2  (cytosol)
   Genes: UEC_RS10915 and UEC_RS10910

36. 8-methyl-3-oxo-decanoyl-ACPNADP+ oxidoreductase, EC 1.1.1.100
   8-methyl-3-oxo-decanoyl-ACP + H+ + NADPH <-> 8-methyl-3-hydroxy-decanoyl-ACP + NADP+  (cytosol)
   Genes: UEC_RS12115

37. 8-methyl-3-hydroxy-decanoyl-ACP hydro-lyase, EC 4.2.1.59
   8-methyl-3-hydroxy-decanoyl-ACP -> 8-methyl-trans-dec-2-enoyl-ACP + H2O  (cytosol)

38. 8-methyl-trans-dec-2-enoyl-ACPNAD+ oxidoreductase (A-specific), EC 1.3.1.9
   8-methyl-trans-dec-2-enoyl-ACP + H+ + NADH -> 8-methyl-decanoyl-ACP + NAD+  (cytosol)
   Genes: UEC_RS11045

39. 8-methyl-decanoyl-ACPmalonyl-[acyl-carrier-protein] C-acyltransferase (decarboxylating), EC 2.3.1.41
   8-methyl-decanoyl-ACP + H+ + Malonyl-[acyl-carrier protein] -> 10-methyl-3-oxo-dodecanoyl-ACP + acyl carrier protein + CO2  (cytosol)
   Genes: UEC_RS10910 and UEC_RS10915

40. 10-methyl-3-oxo-dodecanoyl-ACPNADP+ oxidoreductase, EC 1.1.1.100
   10-methyl-3-oxo-dodecanoyl-ACP + H+ + NADPH <-> 10-methyl-3-hydroxy-dodecanoyl-ACP + NADP+  (cytosol)
   Genes: UEC_RS12115

41. 10-methyl-3-hydroxy-dodecanoyl-ACP hydro-lyase, EC 4.2.1.59
   10-methyl-3-hydroxy-dodecanoyl-ACP -> 10-methyl-trans-dodec-2-enoyl-ACP + H2O  (cytosol)

42. 10-methyl-trans-dodec-2-enoyl-ACPNAD+ oxidoreductase (A-specific), EC 1.3.1.9
   10-methyl-trans-dodec-2-enoyl-ACP + H+ + NADH -> 10-methyl-dodecanoyl-ACP + NAD+  (cytosol)
   Genes: UEC_RS11045

43. 10-methyl-dodecanoyl-ACPmalonyl-[acyl-carrier-protein] C-acyltransferase (decarboxylating), EC 2.3.1.41
   10-methyl-dodecanoyl-ACP + H+ + Malonyl-[acyl-carrier protein] -> 12-methyl-3-oxo-tetra-decanoyl-ACP + acyl carrier protein + CO2  (cytosol)
   Genes: UEC_RS10910 and UEC_RS10915

44. 12-methyl-3-oxo-tetra-decanoyl-ACPNADP+ oxidoreductase, EC 1.1.1.100
   12-methyl-3-oxo-tetra-decanoyl-ACP + H+ + NADPH <-> 12-methyl-3-hydroxy-tetra-decanoyl-ACP + NADP+  (cytosol)
   Genes: UEC_RS12115

45. 12-methyl-3-hydroxy-tetra-decanoyl-ACP hydro-lyase, EC 4.2.1.59
   12-methyl-3-hydroxy-tetra-decanoyl-ACP -> 12-methyl-trans-tetra-dec-2-enoyl-ACP + H2O  (cytosol)

46. 12-methyl-trans-tetra-dec-2-enoyl-ACPNAD+ oxidoreductase (A-specific), EC 1.3.1.9
   12-methyl-trans-tetra-dec-2-enoyl-ACP + H+ + NADH -> 12-methyl-tetra-decanoyl-ACP + NAD+  (cytosol)
   Genes: UEC_RS11045

47. 12-methyl-tetra-decanoyl-ACPmalonyl-[acyl-carrier-protein] C-acyltransferase (decarboxylating), EC 2.3.1.41
   12-methyl-tetra-decanoyl-ACP + H+ + Malonyl-[acyl-carrier protein] -> 14-methyl-3-oxo-hexa-decanoyl-ACP + acyl carrier protein + CO2  (cytosol)
   Genes: UEC_RS10910 and UEC_RS10915

48. 14-methyl-3-oxo-hexa-decanoyl-ACPNADP+ oxidoreductase, EC 1.1.1.100
   14-methyl-3-oxo-hexa-decanoyl-ACP + H+ + NADPH <-> 14-methyl-3-hydroxy-hexa-decanoyl-ACP + NADP+  (cytosol)
   Genes: UEC_RS12115

49. 14-methyl-3-hydroxy-hexa-decanoyl-ACP hydro-lyase, EC 4.2.1.59
   14-methyl-3-hydroxy-hexa-decanoyl-ACP -> 14-methyl-trans-hexa-dec-2-enoyl-ACP + H2O  (cytosol)

50. 14-methyl-trans-hexa-dec-2-enoyl-ACPNAD+ oxidoreductase (A-specific), EC 1.3.1.9
   14-methyl-trans-hexa-dec-2-enoyl-ACP + H+ + NADH -> 14-methyl-hexa-decanoyl-ACP + NAD+  (cytosol)
   Genes: UEC_RS11045

51. acyl-CoA dehydrogenase (octanoyl-CoA), reversed, EC 1.3.8.7, 1.3.8.8
   H+ + NADH + trans-Oct-2-enoyl-CoA -> NAD+ + Octanoyl-CoA (n-C8:0CoA)  (cytosol)
   Genes: UEC_RS04540 or UEC_RS07460

52. acyl-CoA dehydrogenase (decanoyl-CoA), reversed, EC 1.3.8.7, 1.3.8.8
   trans-Dec-2-enoyl-CoA + H+ + NADH -> Decanoyl-CoA (n-C10:0CoA) + NAD+  (cytosol)
   Genes: UEC_RS07460 or UEC_RS04540

53. acyl-CoA dehydrogenase (dodecanoyl-CoA), reversed, EC 1.3.8.7, 1.3.8.8
   trans-Dodec-2-enoyl-CoA + H+ + NADH -> Dodecanoyl-CoA (n-C12:0CoA) + NAD+  (cytosol)
   Genes: UEC_RS07460 or UEC_RS04540

54. acyl-CoA dehydrogenase (tetradecanoyl-CoA), reversed, EC 1.3.8.7, 1.3.8.8
   H+ + NADH + trans-Tetradec-2-enoyl-CoA -> NAD+ + Tetradecanoyl-CoA (n-C14:0CoA)  (cytosol)
   Genes: UEC_RS07460 or UEC_RS04540

55. acyl-CoA dehydrogenase (hexadecanoyl-CoA), irreversible, EC 1.3.8.7, 1.3.8.8
   H+ + trans-Hexadec-2-enoyl-CoA + NADH -> NAD+ + Palmitoyl-CoA (n-C16:0CoA)  (cytosol)
   Genes: UEC_RS04540 or UEC_RS07460

56. 10-methyl-trans-undec-2-enoyl-ACPNAD+ oxidoreductase (A-specific), EC 1.3.1.9
   10-methyl-trans-undec-2-enoyl-ACP + H+ + NADH -> 10-methyl-undecanoyl-ACP + NAD+  (cytosol)
   Genes: UEC_RS11045

57. 10-methyl-undecanoyl-ACPmalonyl-[acyl-carrier-protein] C-acyltransferase (decarboxylating), EC 2.3.1.41
   10-methyl-undecanoyl-ACP + H+ + Malonyl-[acyl-carrier protein] -> 12-methyl-3-oxo-tridecanoyl-ACP + acyl carrier protein + CO2  (cytosol)
   Genes: UEC_RS10915 and UEC_RS10910

58. 12-methyl-3-oxo-tridecanoyl-ACPNADP+ oxidoreductase, EC 1.1.1.100
   12-methyl-3-oxo-tridecanoyl-ACP + H+ + NADPH <-> 12-methyl-3-hydroxy-tridecanoyl-ACP + NADP+  (cytosol)
   Genes: UEC_RS12115

59. 12-methyl-trans-tridec-2-enoyl-ACPNAD+ oxidoreductase (A-specific), EC 1.3.1.9
   12-methyl-trans-tridec-2-enoyl-ACP + H+ + NADH -> 12-methyl-tridecanoyl-ACP + NAD+  (cytosol)
   Genes: UEC_RS11045

60. 12-methyl-tridecanoyl-ACPmalonyl-[acyl-carrier-protein] C-acyltransferase (decarboxylating), EC 2.3.1.41
   12-methyl-tridecanoyl-ACP + H+ + Malonyl-[acyl-carrier protein] -> 14-methyl-3-oxo-pentadecanoyl-ACP + acyl carrier protein + CO2  (cytosol)
   Genes: UEC_RS10915 and UEC_RS10910

61. 14-methyl-3-oxo-pentadecanoyl-ACPNADP+ oxidoreductase, EC 1.1.1.100
   14-methyl-3-oxo-pentadecanoyl-ACP + H+ + NADPH <-> 14-methyl-3-hydroxy-pentadecanoyl-ACP + NADP+  (cytosol)
   Genes: UEC_RS12115

62. 14-methyl-trans-pentadec-2-enoyl-ACPNAD+ oxidoreductase (A-specific), EC 1.3.1.9
   14-methyl-trans-pentadec-2-enoyl-ACP + H+ + NADH -> 14-methyl-pentadecanoyl-ACP + NAD+  (cytosol)
   Genes: UEC_RS11045

63. 4-methyl-trans-pent-2-enoyl-ACPNAD+ oxidoreductase (A-specific), EC 1.3.1.9
   4-methyl-trans-pent-2-enoyl-ACP + H+ + NADH -> 4-methyl-pentanoyl-ACP + NAD+  (cytosol)
   Genes: UEC_RS11045

64. 4-methyl-pentanoyl-ACPmalonyl-[acyl-carrier-protein] C-acyltransferase (decarboxylating), EC 2.3.1.41
   4-methyl-pentanoyl-ACP + H+ + Malonyl-[acyl-carrier protein] -> 6-methyl-3-oxo-heptanoyl-ACP + acyl carrier protein + CO2  (cytosol)
   Genes: UEC_RS10910 and UEC_RS10915

65. 6-methyl-3-oxo-heptanoyl-ACPNADP+ oxidoreductase, EC 1.1.1.100
   6-methyl-3-oxo-heptanoyl-ACP + H+ + NADPH <-> 6-methyl-3-hydroxy-heptanoyl-ACP + NADP+  (cytosol)
   Genes: UEC_RS12115

66. 6-methyl-trans-hept-2-enoyl-ACPNAD+ oxidoreductase (A-specific), EC 1.3.1.9
   6-methyl-trans-hept-2-enoyl-ACP + H+ + NADH -> 6-methyl-heptanoyl-ACP + NAD+  (cytosol)
   Genes: UEC_RS11045

67. 6-methyl-heptanoyl-ACPmalonyl-[acyl-carrier-protein] C-acyltransferase (decarboxylating), EC 2.3.1.41
   6-methyl-heptanoyl-ACP + H+ + Malonyl-[acyl-carrier protein] -> 8-methyl-3-oxo-nonanoyl-ACP + acyl carrier protein + CO2  (cytosol)
   Genes: UEC_RS10915 and UEC_RS10910

68. 8-methyl-3-oxo-nonanoyl-ACPNADP+ oxidoreductase, EC 1.1.1.100
   8-methyl-3-oxo-nonanoyl-ACP + H+ + NADPH <-> 8-methyl-3-hydroxy-nonanoyl-ACP + NADP+  (cytosol)
   Genes: UEC_RS12115

69. 8-methyl-trans-non-2-enoyl-ACPNAD+ oxidoreductase (A-specific), EC 1.3.1.9
   8-methyl-trans-non-2-enoyl-ACP + H+ + NADH -> 8-methyl-nonanoyl-ACP + NAD+  (cytosol)
   Genes: UEC_RS11045

70. 8-methyl-nonanoyl-ACPmalonyl-[acyl-carrier-protein] C-acyltransferase (decarboxylating), EC 2.3.1.41
   8-methyl-nonanoyl-ACP + H+ + Malonyl-[acyl-carrier protein] -> 10-methyl-3-oxo-undecanoyl-ACP + acyl carrier protein + CO2  (cytosol)
   Genes: UEC_RS10910 and UEC_RS10915

71. 10-methyl-3-oxo-undecanoyl-ACPNADP+ oxidoreductase, EC 1.1.1.100
   10-methyl-3-oxo-undecanoyl-ACP + H+ + NADPH <-> 10-methyl-3-hydroxy-undecanoyl-ACP + NADP+  (cytosol)
   Genes: UEC_RS12115

72. 2-Methylprop-2-enoyl-CoA (2-Methylbut-2-enoyl-CoA), EC 4.2.1.17
   2-methylcrotonoyl-CoA(4-) + H2O <-> (2S,3S)-3-hydroxy-2-methylbutanoyl-CoA(4-)  (cytosol)
   Genes: UEC_RS07740

73. 3-hydroxyacyl-CoA dehydrogenase (2-Methylacetoacetyl-CoA), EC 1.1.1.35
   (2S,3S)-3-hydroxy-2-methylbutanoyl-CoA(4-) + NAD+ <-> 2-methylacetoacetyl-CoA(4-) + H+ + NADH  (cytosol)
   Genes: (UEC_RS04845 or UEC_RS07740) and UEC_RS07740

74. Fatty-Acid- Coenzyme A Ligase (Tetradecanoate), EC 6.2.1.3
   ATP + CoA + tetradecanoate (n-C14:0) -> AMP + Diphosphate + Tetradecanoyl-CoA (n-C14:0CoA)  (cytosol)
   Genes: UEC_RS07480 or UEC_RS09370 or UEC_RS07750

75. C160 Fatty Acid Activation, EC 6.2.1.3
   ATP + CoA + Hexadecanoate (n-C16:0) -> AMP + Palmitoyl-CoA (n-C16:0CoA) + Diphosphate  (cytosol)
   Genes: UEC_RS09370 or UEC_RS07750 or UEC_RS07480

76. Fatty-Acid- Coenzyme A Ligase (Hexadecenoate)
   ATP + CoA + Hexadecenoate (n-C16:1) <-> AMP + Hexadecenoyl-CoA (n-C16:1CoA) + Diphosphate  (cytosol)
   Genes: UEC_RS07480 or UEC_RS07750 or UEC_RS09370

77. C180 Fatty Acid Activation, EC 6.2.1.3
   ATP + CoA + octadecanoate (n-C18:0) -> AMP + Diphosphate + Stearoyl-CoA (n-C18:0CoA)  (cytosol)
   Genes: UEC_RS07480 or UEC_RS07750 or UEC_RS09370

78. C181 Fatty Acid Activation, EC 6.2.1.3
   ATP + CoA + octadecenoate (n-C18:1) -> AMP + Octadecenoyl-CoA (n-C18:1CoA) + Diphosphate  (cytosol)
   Genes: UEC_RS07750 or UEC_RS09370 or UEC_RS07480

79. fatty-acid--CoA ligase (ANTEISO15), EC 6.2.1.3
   ATP + CoA + Fatty acid (Anteiso-C15:0) <-> fa4coa,Anteiso-C15:0 CoA Anteisopentadecanoyl-CoA + AMP + Diphosphate  (cytosol)
   Genes: UEC_RS07480 or UEC_RS09370 or UEC_RS07750

80. fatty-acid--CoA ligase (ANTEISO17), EC 6.2.1.3
   ATP + CoA + Fatty acid (Anteiso-C17:0) <-> fa12coa,Anteiso-C17:0 CoA Anteisoheptadecanoyl-CoA + AMP + Diphosphate  (cytosol)
   Genes: UEC_RS07750 or UEC_RS09370 or UEC_RS07480

81. fatty-acid--CoA ligase (ISO14), EC 6.2.1.3
   ATP + CoA + Fatty acid (Iso-C14:0) <-> AMP + fa1coa,Iso-C14:0 CoA Isotetradecanoyl-CoA + Diphosphate  (cytosol)
   Genes: UEC_RS07480 or UEC_RS07750 or UEC_RS09370

82. fatty-acid--CoA ligase (ISO15), EC 6.2.1.3
   ATP + CoA + Fatty acid (Iso-C15:0) <-> AMP + fa3coa,Iso-C15:0 CoA Isopentadecanoyl-CoA + Diphosphate  (cytosol)
   Genes: UEC_RS09370 or UEC_RS07750 or UEC_RS07480

83. fatty-acid--CoA ligase (ISO16), EC 6.2.1.3
   ATP + CoA + Fatty acid (iso-C16:0) <-> AMP + fa6coa,Iso-C16:0 CoA Isohexadecanoyl-CoA + Diphosphate  (cytosol)
   Genes: UEC_RS09370 or UEC_RS07750 or UEC_RS07480

84. fatty-acid--CoA ligase (ISO17), EC 6.2.1.3
   ATP + CoA + Fatty acid (Iso-C17:0) <-> AMP + fa11coa, Iso-C17:0 CoA Isoheptadecanoyl-CoA + Diphosphate  (cytosol)
   Genes: UEC_RS07480 or UEC_RS07750 or UEC_RS09370

85. 3-hydroxyacyl-CoA dehydrogenase (acetoacetyl-CoA), EC 1.1.1.35
   Acetoacetyl-CoA + H+ + NADH <-> (S)-3-hydroxybutanoyl-CoA(4-) + NAD+  (cytosol)
   Genes: (UEC_RS04845 or UEC_RS07740) and UEC_RS07740

86. 3-hydroxyacyl-CoA dehydrogenase (3-oxohexanoyl-CoA), EC 1.1.1.35
   3-Oxohexanoyl-CoA + H+ + NADH <-> (S)-3-Hydroxyhexanoyl-CoA + NAD+  (cytosol)
   Genes: (UEC_RS04845 or UEC_RS07740) and UEC_RS07740

87. 3-hydroxyacyl-CoA dehydrogenase (3-oxooctanoyl-CoA), EC 1.1.1.35
   3-Oxooctanoyl-CoA + H+ + NADH <-> (S)-3-Hydroxyoctanoyl-CoA + NAD+  (cytosol)
   Genes: (UEC_RS07740 or UEC_RS04845) and UEC_RS07740

88. 3-hydroxyacyl-CoA dehydrogenase (3-oxodecanoyl-CoA), EC 1.1.1.35
   3-Oxodecanoyl-CoA + H+ + NADH <-> (S)-3-Hydroxydecanoyl-CoA + NAD+  (cytosol)
   Genes: (UEC_RS04845 or UEC_RS07740) and UEC_RS07740

89. 3-hydroxyacyl-CoA dehydrogenase (3-oxododecanoyl-CoA), EC 1.1.1.35
   3-Oxododecanoyl-CoA + H+ + NADH <-> (S)-3-Hydroxydodecanoyl-CoA + NAD+  (cytosol)
   Genes: UEC_RS07740 and (UEC_RS04845 or UEC_RS07740)

90. 3-hydroxyacyl-CoA dehydrogenase (3-oxotetradecanoyl-CoA), EC 1.1.1.35
   3-Oxotetradecanoyl-CoA + H+ + NADH <-> (S)-3-Hydroxytetradecanoyl-CoA + NAD+  (cytosol)
   Genes: UEC_RS07740 and (UEC_RS07740 or UEC_RS04845)

91. 3-hydroxyacyl-CoA dehydrogenase (3-oxohexadecanoyl-CoA), EC 1.1.1.35
   3-oxopalmitoyl-CoA(4-) + H+ + NADH <-> (S)-3-Hydroxyhexadecanoyl-CoA + NAD+  (cytosol)
   Genes: (UEC_RS07740 or UEC_RS04845) and UEC_RS07740

92. 3-hydroxyadipyl-CoA dehydrogenase (NADH), EC 1.1.1.35
   (3S)-3-Hydroxyadipyl-CoA + NAD+ -> H+ + NADH + 3-Oxoadipyl-CoA  (cytosol)
   Genes: UEC_RS07740 and (UEC_RS07740 or UEC_RS04845)

93. beta-ketoacyl-ACP synthase, EC 2.3.1.41
   Acetyl-ACP + H+ + Malonyl-[acyl-carrier protein] -> acyl carrier protein + Acetoacetyl-ACP + CO2  (cytosol)
   Genes: UEC_RS10915 and UEC_RS10910

94. 3-oxoacyl-[acyl-carrier-protein] reductase (n-C4:0), EC 1.1.1.100
   Acetoacetyl-ACP + H+ + NADPH <-> (3R)-3-Hydroxyacyl-[acyl-carrier protein] + NADP+  (cytosol)
   Genes: UEC_RS12115

95. 3-hydroxyacyl-[acyl-carrier-protein] dehydratase (n-C4:0), EC 4.2.1.59
   (3R)-3-Hydroxyacyl-[acyl-carrier protein] -> But-2-enoyl-[acyl-carrier protein] + H2O  (cytosol)

96. enoyl-[acyl-carrier-protein] reductase (NADH) (n-C4:0), EC 1.3.1.9
   But-2-enoyl-[acyl-carrier protein] + H+ + NADH -> Butyryl-ACP (n-C4:0ACP) + NAD+  (cytosol)
   Genes: UEC_RS11045

97. 3-oxoacyl-[acyl-carrier-protein] synthase (n-C6:0), EC 2.3.1.41
   Butyryl-ACP (n-C4:0ACP) + H+ + Malonyl-[acyl-carrier protein] -> 3-Oxohexanoyl-[acyl-carrier protein] + acyl carrier protein + CO2  (cytosol)
   Genes: UEC_RS10910 and UEC_RS10915

98. 3-oxoacyl-[acyl-carrier-protein] reductase (n-C6:0), EC 1.1.1.100
   3-Oxohexanoyl-[acyl-carrier protein] + H+ + NADPH <-> (R)-3-Hydroxyhexanoyl-[acyl-carrier protein] + NADP+  (cytosol)
   Genes: UEC_RS12115

99. 3-hydroxyacyl-[acyl-carrier-protein] dehydratase (n-C6:0), EC 4.2.1.59
   (R)-3-Hydroxyhexanoyl-[acyl-carrier protein] -> H2O + trans-Hex-2-enoyl-[acyl-carrier protein]  (cytosol)

100. enoyl-[acyl-carrier-protein] reductase (NADH) (n-C6:0), EC 1.3.1.9
   H+ + NADH + trans-Hex-2-enoyl-[acyl-carrier protein] -> Hexanoyl-ACP (n-C6:0ACP) + NAD+  (cytosol)
   Genes: UEC_RS11045

101. 3-oxoacyl-[acyl-carrier-protein] synthase (n-C8:0), EC 2.3.1.41
   H+ + Hexanoyl-ACP (n-C6:0ACP) + Malonyl-[acyl-carrier protein] -> 3-Oxooctanoyl-[acyl-carrier protein] + acyl carrier protein + CO2  (cytosol)
   Genes: UEC_RS10910 and UEC_RS10915

102. 3-oxoacyl-[acyl-carrier-protein] reductase (n-C8:0), EC 1.1.1.100
   3-Oxooctanoyl-[acyl-carrier protein] + H+ + NADPH <-> (R)-3-Hydroxyoctanoyl-[acyl-carrier protein] + NADP+  (cytosol)
   Genes: UEC_RS12115

103. 3-hydroxyacyl-[acyl-carrier-protein] dehydratase (n-C8:0), EC 4.2.1.59
   (R)-3-Hydroxyoctanoyl-[acyl-carrier protein] -> H2O + trans-Oct-2-enoyl-[acyl-carrier protein]  (cytosol)

104. enoyl-[acyl-carrier-protein] reductase (NADH) (n-C8:0), EC 1.3.1.9
   H+ + NADH + trans-Oct-2-enoyl-[acyl-carrier protein] -> NAD+ + Octanoyl-ACP (n-C8:0ACP)  (cytosol)
   Genes: UEC_RS11045

105. 3-oxoacyl-[acyl-carrier-protein] synthase (n-C10:0), EC 2.3.1.41
   H+ + Malonyl-[acyl-carrier protein] + Octanoyl-ACP (n-C8:0ACP) -> 3-Oxodecanoyl-[acyl-carrier protein] + acyl carrier protein + CO2  (cytosol)
   Genes: UEC_RS10910 and UEC_RS10915

106. 3-oxoacyl-[acyl-carrier-protein] reductase (n-C10:0), EC 1.1.1.100
   3-Oxodecanoyl-[acyl-carrier protein] + H+ + NADPH <-> (R)-3-Hydroxydecanoyl-[acyl-carrier protein] + NADP+  (cytosol)
   Genes: UEC_RS12115

107. 3-hydroxyacyl-[acyl-carrier-protein] dehydratase (n-C10:0), EC 4.2.1.59
   (R)-3-Hydroxydecanoyl-[acyl-carrier protein] -> H2O + trans-Dec-2-enoyl-[acyl-carrier protein]  (cytosol)

108. enoyl-[acyl-carrier-protein] reductase (NADH) (n-C10:0), EC 1.3.1.9
   H+ + NADH + trans-Dec-2-enoyl-[acyl-carrier protein] -> Decanoyl-ACP (n-C10:0ACP) + NAD+  (cytosol)
   Genes: UEC_RS11045

109. 3-oxoacyl-[acyl-carrier-protein] synthase (n-C12:0), EC 2.3.1.41
   Decanoyl-ACP (n-C10:0ACP) + H+ + Malonyl-[acyl-carrier protein] -> 3-Oxododecanoyl-[acyl-carrier protein] + acyl carrier protein + CO2  (cytosol)
   Genes: UEC_RS10910 and UEC_RS10915

110. 3-oxoacyl-[acyl-carrier-protein] reductase (n-C12:0), EC 1.1.1.100
   3-Oxododecanoyl-[acyl-carrier protein] + H+ + NADPH <-> (R)-3-Hydroxydodecanoyl-[acyl-carrier protein] + NADP+  (cytosol)
   Genes: UEC_RS12115

111. 3-hydroxyacyl-[acyl-carrier-protein] dehydratase (n-C12:0), EC 4.2.1.59
   (R)-3-Hydroxydodecanoyl-[acyl-carrier protein] -> H2O + trans-Dodec-2-enoyl-[acyl-carrier protein]  (cytosol)

112. enoyl-[acyl-carrier-protein] reductase (NADH) (n-C12:0), EC 1.3.1.9
   H+ + NADH + trans-Dodec-2-enoyl-[acyl-carrier protein] -> Dodecanoyl-ACP (n-C12:0ACP) + NAD+  (cytosol)
   Genes: UEC_RS11045

113. 3-oxoacyl-[acyl-carrier-protein] synthase (n-C14:0), EC 2.3.1.41
   Dodecanoyl-ACP (n-C12:0ACP) + H+ + Malonyl-[acyl-carrier protein] -> 3-Oxotetradecanoyl-[acyl-carrier protein] + acyl carrier protein + CO2  (cytosol)
   Genes: UEC_RS10915 and UEC_RS10910

114. 3-oxoacyl-[acyl-carrier-protein] reductase (n-C14:0), EC 1.1.1.100
   3-Oxotetradecanoyl-[acyl-carrier protein] + H+ + NADPH <-> (R)-3-Hydroxytetradecanoyl-[acyl-carrier protein] + NADP+  (cytosol)
   Genes: UEC_RS12115

115. 3-hydroxyacyl-[acyl-carrier-protein] dehydratase (n-C14:0), EC 4.2.1.59
   (R)-3-Hydroxytetradecanoyl-[acyl-carrier protein] -> H2O + trans-Tetradec-2-enoyl-[acyl-carrier protein]  (cytosol)

116. enoyl-[acyl-carrier-protein] reductase (NADH) (n-C14:0), EC 1.3.1.9
   H+ + NADH + trans-Tetradec-2-enoyl-[acyl-carrier protein] -> Myristoyl-ACP (n-C14:0ACP) + NAD+  (cytosol)
   Genes: UEC_RS11045

117. 3-oxoacyl-[acyl-carrier-protein] synthase (n-C16:0), EC 2.3.1.41
   H+ + Malonyl-[acyl-carrier protein] + Myristoyl-ACP (n-C14:0ACP) -> 3-Oxohexadecanoyl-[acyl-carrier protein] + acyl carrier protein + CO2  (cytosol)
   Genes: UEC_RS10915 and UEC_RS10910

118. 3-oxoacyl-[acyl-carrier-protein] reductase (n-C16:0), EC 1.1.1.100
   3-Oxohexadecanoyl-[acyl-carrier protein] + H+ + NADPH <-> R-3-hydroxypalmitoyl-[acyl-carrier protein] + NADP+  (cytosol)
   Genes: UEC_RS12115

119. 3-hydroxyacyl-[acyl-carrier-protein] dehydratase (n-C16:0), EC 4.2.1.59
   R-3-hydroxypalmitoyl-[acyl-carrier protein] -> H2O + trans-Hexadec-2-enoyl-[acyl-carrier protein]  (cytosol)

120. enoyl-[acyl-carrier-protein] reductase (NADH) (n-C16:0), EC 1.3.1.9
   H+ + NADH + trans-Hexadec-2-enoyl-[acyl-carrier protein] -> NAD+ + Palmitoyl-ACP (n-C16:0ACP)  (cytosol)
   Genes: UEC_RS11045

121. 3-oxoacyl-[acyl-carrier-protein] synthase (n-C18:0), EC 2.3.1.41
   H+ + Malonyl-[acyl-carrier protein] + Palmitoyl-ACP (n-C16:0ACP) -> 3-Oxooctadecanoyl-[acyl-carrier protein] + acyl carrier protein + CO2  (cytosol)
   Genes: UEC_RS10915 and UEC_RS10910

122. 3-oxoacyl-[acyl-carrier-protein] reductase (n-C18:0), EC 1.1.1.100
   3-Oxooctadecanoyl-[acyl-carrier protein] + H+ + NADPH <-> (R)-3-Hydroxyoctadecanoyl-[acyl-carrier protein] + NADP+  (cytosol)
   Genes: UEC_RS12115

123. 3-hydroxyacyl-[acyl-carrier-protein] dehydratase (n-C18:0), EC 4.2.1.59
   (R)-3-Hydroxyoctadecanoyl-[acyl-carrier protein] -> H2O + trans-octadec-2-enoyl-[acyl-carrier protein]  (cytosol)

124. enoyl-[acyl-carrier-protein] reductase (NADH) (n-C18:0), EC 1.3.1.9
   H+ + NADH + trans-octadec-2-enoyl-[acyl-carrier protein] -> NAD+ + Octadecanoyl-ACP (n-C18:0ACP)  (cytosol)
   Genes: UEC_RS11045